# RNA degradation - Dehalococcoides mccartyi CBDB1
KEGG pathway deh03018
Organism: Dehalococcoides mccartyi CBDB1 (Prokaryotes > Bacteria > Chloroflexota > Dehalococcoides)
The steps and any description are KEGG's general ones. This genome's genes are matched to them by orthology.
Class: Genetic Information Processing > Folding, sorting and degradation

## Genes
  eno (cbdbA573): enolase [K01689; EC 4.2.1.11]
  pnp (cbdbA932): polyribonucleotide nucleotidyltransferase [K00962; EC 2.7.7.8]
  cbdbA189: ATP-dependent RNA helicase, DEAD [K11927; EC 5.6.2.7]
  rho (cbdbA1369): transcription termination factor Rho [K03628]
  cbdbA1702: KH domain protein [K18682; EC 3.1.-.-]
  cbdbA392: metallo-beta-lactamase family protein [K12574; EC 3.1.-.-]
  dnaK (cbdbA1358): chaperone protein DnaK [K04043]
  groEL (cbdbA1393): co-chaperonin GroEL [K04077; EC 5.6.1.7]
  cbdbA275: polyA polymerase family protein
